Stanieria-Cyanosphaera (paromita98/RECONSTRUCTION-OF-GENOME-SCALE-METABOLIC-MODEL): beta-alanine biosynthesis II
Organism: Stanieria cyanosphaera
16 reactions and 1 gene.

1. Propanoate:CoA ligase (AMP-forming), EC 6.2.1.17
   ATP + CoA + Propionate → PPi + H+ + AMP + Propionyl-CoA  (cytosol)
   Genes: NC_019748_1_3292779_3294656

2. Butanoyl-CoA:oxygen 2-oxidoreductase, EC 1.3.8.1
   Crotonyl-CoA + FADH2 → H+ + FAD + Butyryl-CoA  (cytosol)

3. ATP:propanoate adenylyltransferase, EC 6.2.1.17
   ATP + Propionate → PPi + Propionyladenylate  (cytosol)
   Genes: NC_019748_1_3292779_3294656

4. Propionyladenylate:CoA propionyltransferase, EC 6.2.1.17
   CoA + Propionyladenylate → H+ + AMP + Propionyl-CoA  (cytosol)
   Genes: NC_019748_1_3292779_3294656

5. 2-Methylpropanoyl-CoA:oxygen 2,3-oxidoreductase, EC 1.3.8.1
   O2 + 2 Isobutyryl-CoA → 2 H2O + 2 Methacrylyl-CoA  (cytosol)

6. 3-Hydroxypropionyl-CoA hydro-lyase, EC 4.2.1.116
   3-Hydroxypropanoyl-CoA ⇌ H2O + Acrylyl-CoA  (cytosol)

7. rxn02260, EC 3.1.2.4
   H2O + 3-Hydroxypropanoyl-CoA → 2 H+ + CoA + Hydracrylic acid  (cytosol)

8. 3-hydroxypropanoate:NAD+ oxidoreductase, EC 1.1.1.59
   NAD + Hydracrylic acid ⇌ H+ + NADH + 3-Oxopropanoate  (cytosol)

9. L-Alanine:3-oxopropanoate aminotransferase, EC 2.6.1.18
   L-Alanine + 3-Oxopropanoate ⇌ Pyruvate + beta-Alanine  (cytosol)

10. L-Alanine:3-oxopropanoate aminotransferase, EC 2.6.1.18
   L-Alanine + 3-Oxo-2-methylpropanoate ⇌ Pyruvate + L-3-Amino-isobutyrate  (cytosol)

11. rxn02261, EC 3.1.2.4
   H2O + 3-Hydroxypropanoyl-CoA → 2 H+ + CoA + Hydracrylic acid  (cytosol)

12. (S)-2-methylbutanoyl-CoA:oxygen 2,3-oxidoreductase, EC 1.3.8.1
   O2 + 2 2-Methylbutyryl-CoA → 2 H2O + 2 Tiglyl-CoA  (cytosol)

13. 3-Hydroxy-2-methylpropanoyl-CoA hydrolase, EC 3.1.2.4
   H2O + 3-Hydroxyisobutyryl-CoA → 2 H+ + CoA + 3-Hydroxyisobutyrate  (cytosol)

14. Hexanoyl-CoA:(acceptor) 2,3-oxidoreductase, EC 1.3.8.1
   H+ + FAD + Hexanoyl-CoA ⇌ FADH2 + (2E)-Hexenoyl-CoA  (cytosol)

15. (S)-3-Hydroxyisobutyryl-CoA hydrolase, EC 3.1.2.4
   H2O + (S)-3-Hydroxyisobutyryl-CoA → H+ + CoA + 3-Hydroxyisobutyrate  (cytosol)

16. 3-Hydroxy-2-methylpropanoyl-CoA hydrolase, EC 3.1.2.4
   H2O + 3-Hydroxyisobutyryl-CoA → 2 H+ + CoA + (2R)-3-hydroxy-2-methylpropanoate  (cytosol)